One subsystem of GCA_000012845.1 (dienerlab/2026_strain_course), a genome-scale metabolic model of an organism or community that the file does not name: 6 reactions and 5 genes.

reaction | equation | compartment | EC | gene rule | PMID
glutamine racemase | L-Glutamine ⇌ D-Glutamine | cytosol | 5.1.1.10, 5.1.1.1 | CP000140_1_2111 or CP000140_1_3416 or CP000140_1_997 | -
serine racemase | L-Serine ⇌ D-Serine | cytosol | 5.1.1.10, 5.1.1.1 | CP000140_1_2111 or CP000140_1_3416 or CP000140_1_997 | -
ornithine racemase | Ornithine ⇌ D-Ornithine | cytosol | 5.1.1.10, 5.1.1.1 | CP000140_1_2111 or CP000140_1_3416 or CP000140_1_997 | -
2-Amino-3-mercaptopropionic acid racemase | L-Cysteine ⇌ D-Cysteine | cytosol | 5.1.1.10, 5.1.1.1 | CP000140_1_2111 or CP000140_1_3416 or CP000140_1_997 | -
L-2-Aminoadipate:2-oxoglutarate aminotransferase | 2-Oxoglutarate + L-2-Aminoadipate ⇌ L-Glutamate + 2-Oxoadipate | cytosol | 2.6.1.39 | CP000140_1_1264 or CP000140_1_3526 | -
amino-acid racemase | L-Amino acid ⇌ D-Amino acid | cytosol | 5.1.1.10, 5.1.1.1 | CP000140_1_2111 or CP000140_1_3416 or CP000140_1_997 | -

Subsystem: L-lysine degradation V